AGORA 1.03 Bifidobacterium bifidum S17: Cell wall biosynthesis
Organism: Bifidobacterium bifidum S17
31 reactions and 18 genes.

1. glucosamine-1-phosphate N-acetyltransferase (G1PACT), EC 2.3.1.157, 2.3.1.4
   Acetyl-CoA + D-Glucosamine 1-phosphate => N-Acetyl-D-glucosamine 1-phosphate + CoA + H+  (cytosol)
   Genes: 883062.8.peg.1117

2. glutamine synthetase (uaaAgld) (GLNSP1), EC 6.3.1.2
   ATP + Ammonium + Undecaprenyl-diphospho-N-acetylmuramoyl-(N-acetylglucosamine)-L-alanyl-D-glutamyl-L-lysyl-D-alanyl-D-alanine => ADP + H+ + phosphate + Undecaprenyl-diphospho-N-acetylmuramoyl-(N-acetylglucosamine)-L-alanyl-D-glutaminyl-L-lysyl-D-alanyl-D-alanine  (cytosol)
   Genes: 883062.8.peg.756 or 883062.8.peg.579

3. phosphoglucosamine mutase (PGAMT), EC 5.4.2.10
   D-Glucosamine 1-phosphate <=> D-Glucosamine 6-phosphate  (cytosol)
   Genes: 883062.8.peg.484

4. DTDP-4-Dehydrorhamnose 3, 5-Epimerase (TDPDRE), EC 5.1.3.13
   dTDP-4-dehydro-6-deoxy-alpha-D-glucose(2-) => dTDP-4-dehydro-6-deoxy-L-mannose(2-)  (cytosol)
   Genes: 883062.8.peg.58

5. myristoyl-lipoteichoic acid synthesis (n=24), linked, N-acetylglucosamine substituted (TECA5S140)
   Myristoyllipoteichoic acid (n=24), linked, unsubstituted + 24 UDP-N-acetyl-alpha-D-glucosamine(2-) <=> 24 H+ + Myristoyllipoteichoic acid (n=24), linked, N-acetyl-D-glucosamine + 24 UDP  (cytosol)
   Genes: 883062.8.peg.1415

6. palmitoyl-lipoteichoic acid synthesis (n=24), linked, N-acetylglucosamine substituted (TECA5S160)
   Palmitoyllipoteichoic acid (n=24), linked, unsubstituted + 24 UDP-N-acetyl-alpha-D-glucosamine(2-) <=> 24 H+ + Palmitoyllipoteichoic acid (n=24), linked, N-acetyl-D-glucosamine + 24 UDP  (cytosol)
   Genes: 883062.8.peg.1415

7. stearoyl-lipoteichoic acid synthesis (n=24), linked, N-acetylglucosamine substituted (TECA5S180)
   Stearoyllipoteichoic acid (n=24), linked, unsubstituted + 24 UDP-N-acetyl-alpha-D-glucosamine(2-) <=> 24 H+ + Stearoyllipoteichoic acid (n=24), linked, N-acetyl-D-glucosamine + 24 UDP  (cytosol)
   Genes: 883062.8.peg.1415

8. anteisopentadecanoyl-lipoteichoic acid synthesis (n=24), linked, N-acetylglucosamine substituted (TECA5SAI15)
   Anteisopentadecanoyllipoteichoic acid (n=24), linked, unsubstituted + 24 UDP-N-acetyl-alpha-D-glucosamine(2-) <=> Anteisopentadecanoyllipoteichoic acid (n=24), linked, N-acetyl-D-glucosamine + 24 H+ + 24 UDP  (cytosol)
   Genes: 883062.8.peg.1415

9. anteisoheptadecanoyl-lipoteichoic acid synthesis (n=24), linked, N-acetylglucosamine substituted (TECA5SAI17)
   Anteisoheptadecanoyllipoteichoic acid (n=24), linked, unsubstituted + 24 UDP-N-acetyl-alpha-D-glucosamine(2-) <=> Anteisoheptadecanoyllipoteichoic acid (n=24), linked, N-acetyl-D-glucosamine + 24 H+ + 24 UDP  (cytosol)
   Genes: 883062.8.peg.1415

10. isotetradecanoyl-lipoteichoic acid synthesis (n=24), linked, N-acetylglucosamine substituted (TECA5SI14)
   Isotetradecanoyllipoteichoic acid (n=24), linked, unsubstituted + 24 UDP-N-acetyl-alpha-D-glucosamine(2-) <=> 24 H+ + Isotetradecanoyllipoteichoic acid (n=24), linked, N-acetyl-D-glucosamine + 24 UDP  (cytosol)
   Genes: 883062.8.peg.1415

11. isopentadecanoyl-lipoteichoic acid synthesis (n=24), linked, N-acetylglucosamine substituted (TECA5SI15)
   Isopentadecanoyllipoteichoic acid (n=24), linked, unsubstituted + 24 UDP-N-acetyl-alpha-D-glucosamine(2-) <=> 24 H+ + Isopentadecanoyllipoteichoic acid (n=24), linked, N-acetyl-D-glucosamine + 24 UDP  (cytosol)
   Genes: 883062.8.peg.1415

12. isohexadecanoyl-lipoteichoic acid synthesis (n=24), linked, N-acetylglucosamine substituted (TECA5SI16)
   Isohexadecanoyllipoteichoic acid (n=24), linked, unsubstituted + 24 UDP-N-acetyl-alpha-D-glucosamine(2-) <=> 24 H+ + Isohexadecanoyllipoteichoic acid (n=24), linked, N-acetyl-D-glucosamine + 24 UDP  (cytosol)
   Genes: 883062.8.peg.1415

13. isoheptadecanoyl-lipoteichoic acid synthesis (n=24), linked, N-acetylglucosamine substituted (TECA5SI17)
   Isoheptadecanoyllipoteichoic acid (n=24), linked, unsubstituted + 24 UDP-N-acetyl-alpha-D-glucosamine(2-) <=> 24 H+ + Isoheptadecanoyllipoteichoic acid (n=24), linked, N-acetyl-D-glucosamine + 24 UDP  (cytosol)
   Genes: 883062.8.peg.1415

14. Teichoic acid D-alanine substituted export (TECAAE)
   Peptidoglycan polymer (n-1 subunits) + Prenol-45n teichoic acid-alanine substituted <=> glycerol teichoic acid (n=45), linked, D-ala substituted + Undecaprenyl phosphate  (cytosol)
   Genes: 883062.8.peg.773 and 883062.8.peg.772

15. UDP-N-acetylglucosamine:undecaprenylphosphate N-acetylglucosamine -1-phosphate transferase (ACGAMT)
   UDP-N-acetyl-alpha-D-glucosamine(2-) + Undecaprenyl phosphate => UMP + Undecaprenyl diphospho N-acetyl-glucosamine  (cytosol)
   Genes: 883062.8.peg.1415

16. phospho-N-acetylmuramoyl-pentapeptide-transferase (gamma-glutamate) (PAPPT2), EC 2.7.8.13
   UDP-N-acetylmuramoyl-L-alanyl-gamma-D-glutamyl-L-lysyl-D-alanyl-D-alanine + Undecaprenyl phosphate => Undecaprenyl-diphospho-N-acetylmuramoyl-L-alanyl-gamma-D-glutamyl-L-lysyl-D-alanyl-D-alanine + UMP  (cytosol)
   Genes: 883062.8.peg.601

17. UDP-N-acetylglucosamine-N-acetylmuramyl-(pentapeptide)pyrophosphoryl-undecaprenol N-acetylglucosamine transferase (UAGPT2), EC 2.4.1.227
   Undecaprenyl-diphospho-N-acetylmuramoyl-L-alanyl-gamma-D-glutamyl-L-lysyl-D-alanyl-D-alanine + UDP-N-acetyl-alpha-D-glucosamine(2-) => H+ + Undecaprenyl-diphospho-N-acetylmuramoyl-(N-acetylglucosamine)-L-alanyl-gamma-D-glutamyl-L-lysyl-D-alanyl-D-alanine + UDP  (cytosol)
   Genes: 883062.8.peg.604

18. glutamine synthetase (uaaGgla) (GLNSP2), EC 6.3.1.2, 6.3.5.-
   ATP + Ammonium + Undecaprenyl-diphospho-N-acetylmuramoyl-(N-acetylglucosamine)-L-alanyl-gamma-D-glutamyl-L-lysyl-D-alanyl-D-alanine => ADP + H+ + phosphate + Undecaprenyl-diphospho-N-acetylmuramoyl-(N-acetylglucosamine)-L-alanyl-D-isoglutaminyl-L-lysyl-D-alanyl-D-alanine  (cytosol)
   Genes: 883062.8.peg.756 or 883062.8.peg.579

19. phospho-N-acetylmuramoyl-pentapeptide-transferase (meso-2,6-diaminopimelate) (PAPPT3), EC 2.7.8.13
   Undecaprenyl phosphate + UDP-N-acetylmuramoyl-L-alanyl-D-glutamyl-meso-2,6-diaminopimeloyl-D-alanyl-D-alanine => Undecaprenyl-diphospho-N-acetylmuramoyl-L-alanyl-D-glutamyl-meso-2,6-diaminopimeloyl-D-alanyl-D-alanine + UMP  (cytosol)
   Genes: 883062.8.peg.601

20. UDP-N-acetylglucosamine-N-acetylmuramyl-(pentapeptide)pyrophosphoryl-undecaprenol N-acetylglucosamine transferase (UAGPT3), EC 2.4.1.227
   UDP-N-acetyl-alpha-D-glucosamine(2-) + Undecaprenyl-diphospho-N-acetylmuramoyl-L-alanyl-D-glutamyl-meso-2,6-diaminopimeloyl-D-alanyl-D-alanine => H+ + Undecaprenyl-diphospho-N-acetylmuramoyl-(N-acetylglucosamine)-L-ala-D-glu-meso-2,6-diaminopimeloyl-D-ala-D-ala + UDP  (cytosol)
   Genes: 883062.8.peg.604

21. glutamine synthetase (uaagmda) (GLNSP3), EC 6.3.1.2
   ATP + Ammonium + Undecaprenyl-diphospho-N-acetylmuramoyl-(N-acetylglucosamine)-L-ala-D-glu-meso-2,6-diaminopimeloyl-D-ala-D-ala => ADP + H+ + phosphate + Undecaprenyl-diphospho-N-acetylmuramoyl-(N-acetylglucosamine)-L-alanyl-D-glutaminyl-meso-2,6-diaminopimeloyl-D-alanyl-D-alanine  (cytosol)
   Genes: 883062.8.peg.756 or 883062.8.peg.579

22. Peptidoglycan subunit synthesis (PEPGLY)
   Peptidoglycan polymer (n-1 subunits) + H+ + Undecaprenyl-diphospho-N-acetylmuramoyl-(N-acetylglucosamine)-L-ala-D-glu-meso-2,6-diaminopimeloyl-D-ala-D-ala => Peptidoglycan polymer (n subunits) + CO2 + Undecaprenyl diphosphate  (cytosol)
   Genes: 883062.8.peg.441 or 883062.8.peg.1764

23. undecaprenyl-diphosphatase (UDCPDP)
   H2O + Undecaprenyl diphosphate => H+ + phosphate + Undecaprenyl phosphate  (cytosol)
   Genes: 883062.8.peg.1010

24. Teichoic acid glucose substituted export (TECAGE)
   Peptidoglycan polymer (n-1 subunits) + Prenol-45n teichoic acid-glucose substituted <=> glycerol teichoic acid (n=45), linked, glucose substituted + Undecaprenyl phosphate  (cytosol)
   Genes: 883062.8.peg.773 and 883062.8.peg.772

25. Teichoic acid unsubstituted export (TECAUE)
   Peptidoglycan polymer (n-1 subunits) + Prenol-45n teichoic acid <=> glycerol teichoic acid (n=45), linked, unsubstituted + Undecaprenyl phosphate  (cytosol)
   Genes: 883062.8.peg.773 and 883062.8.peg.772

26. UDP-N-acetylenolpyruvoylglucosamine reductase (UAPGR), EC 1.3.1.98
   H+ + NADPH + UDP-N-acetyl-3-O-(1-carboxyvinyl)-D-glucosamine => NADP+ + UDP-N-acetylmuramate  (cytosol)
   Genes: 883062.8.peg.1592

27. UDP-N-acetylmuramoyl-L-alanine synthetase (UAMAS), EC 6.3.2.8
   L-alanine + ATP + UDP-N-acetylmuramate => ADP + H+ + phosphate + UDP-N-acetylmuramoyl-L-alanine  (cytosol)
   Genes: 883062.8.peg.605

28. UDP-N-acetylmuramoyl-L-alanyl-D-glutamate synthetase (UAMAGS), EC 6.3.2.9
   ATP + D-Glutamate + UDP-N-acetylmuramoyl-L-alanine => ADP + H+ + phosphate + UDP-N-acetylmuramoyl-L-alanyl-D-glutamate  (cytosol)
   Genes: 883062.8.peg.602

29. UDP-N-acetylmuramoyl-L-alanyl-D-glutamyl-meso-2,6-diaminopimelate synthetase (UAAGDS), EC 6.3.2.13
   meso-2,6-Diaminoheptanedioate + ATP + UDP-N-acetylmuramoyl-L-alanyl-D-glutamate => ADP + H+ + phosphate + UDP-N-acetylmuramoyl-L-alanyl-D-gamma-glutamyl-meso-2,6-diaminopimelate  (cytosol)
   Genes: 883062.8.peg.599

30. UDP-N-acetylmuramoyl-L-alanyl-D-glutamyl-meso-2,6-diaminopimeloyl-D-alanyl-D-alanine synthetase (UGMDDS), EC 6.3.2.10
   D-Alanyl-D-alanine + ATP + UDP-N-acetylmuramoyl-L-alanyl-D-gamma-glutamyl-meso-2,6-diaminopimelate => ADP + H+ + phosphate + UDP-N-acetylmuramoyl-L-alanyl-D-glutamyl-meso-2,6-diaminopimeloyl-D-alanyl-D-alanine  (cytosol)
   Genes: 883062.8.peg.600

31. Undecaprenyl diphosphate synthase (UDCPDPS), EC 2.5.1, 2.5.1.31, 2.5.1.
   Farnesyl diphosphate + 8 Isopentenyl diphosphate => 8 Diphosphate + Undecaprenyl diphosphate  (cytosol)